# Novobiocin biosynthesis - Cutibacterium acnes TypeIA2 P.acn33
KEGG pathway paz00401
Organism: Cutibacterium acnes TypeIA2 P.acn33 (Prokaryotes > Bacteria > Actinomycetota > Cutibacterium)
Derived from the reference map by orthology, which does not show that the pathway is active here.
Class: Metabolism > Biosynthesis of other secondary metabolites

[Reactions]
* L-Tyrosine <=> 3-(4-Hydroxyphenyl)pyruvate. L-Tyrosine + 2-Oxoglutarate <=> 3-(4-Hydroxyphenyl)pyruvate + L-Glutamate (R00734, EC 2.6.1.9). Catalysed by histidinol-phosphate aminotransferase: TIA2EST2_00160, TIA2EST2_05635.
* Prephenate => 3-(4-Hydroxyphenyl)pyruvate. Prephenate + NAD+ <=> 3-(4-Hydroxyphenyl)pyruvate + CO2 + NADH + H+ (R01728, EC 1.3.1.12). Catalysed by prephenate dehydrogenase: TIA2EST2_05920.
